Heme synthesis in Listeria monocytogenes
Subsystem of Listeria_monocytogenes_4a_L99 (opencobra/cobratoolbox), a genome-scale metabolic model of Listeria monocytogenes. It holds 10 reactions and 11 genes.

1. glutamate-1-semialdehyde aminotransferase, EC 5.4.3.8
   L-Glutamate 1-semialdehyde ⇌ 5-Amino-4-oxopentanoate  (cytosol)
   Genes: 565047.3.peg.1764 or 565047.3.peg.1631

2. porphobilinogen synthase, EC 4.2.1.24
   2 5-Amino-4-oxopentanoate → 2 H2O + H+ + Porphobilinogen  (cytosol)
   Genes: 565047.3.peg.1632

3. hydroxymethylbilane synthase, EC 2.5.1.61, 4.3.1.8
   H2O + 4 Porphobilinogen → 4 Ammonium + Hydroxymethylbilane  (cytosol)
   Genes: 565047.3.peg.1634

4. uroporphyrinogen-III synthase, EC 4.2.1.75
   Hydroxymethylbilane → H2O + Uroporphyrinogen III  (cytosol)
   Genes: 565047.3.peg.1633 or 565047.3.peg.1197

5. uroporphyrinogen decarboxylase (uroporphyrinogen III), EC 4.1.1.37
   4 H+ + Uroporphyrinogen III → 4 CO2 + Coproporphyrinogen III  (cytosol)
   Genes: 565047.3.peg.2304

6. coproporphyrinogen oxidase (O2 required), EC 1.3.3.3
   2 H+ + O2 + Coproporphyrinogen III → 2 H2O + 2 CO2 + Protoporphyrinogen IX  (cytosol)
   Genes: 565047.3.peg.1553

7. protoporphyrin hydrolase
   3 O2 + 2 Protoporphyrinogen IX → 6 H2O + 2 Protoporphyrin  (cytosol)
   Genes: 565047.3.peg.907

8. Ferrochelatase, cytosol
   Fe2+ + Protoporphyrin → 2 H+ + Protoheme  (cytosol)
   Genes: 565047.3.peg.2303

9. Heme O synthase, EC 2.5.1.-
   H2O + Protoheme + Farnesyl diphosphate → Diphosphate + Heme O  (cytosol)
   Genes: 565047.3.peg.2134

10. uroporphyrinogen decarboxylase (uroporphyrinogen I)
   4 H+ + UroporphyrinogenI → 4 CO2 + Coproporphyrinogen I  (cytosol)
   Genes: 565047.3.peg.2304